Nitrotoluene degradation in Thauera sp. (strain MZ1T)
Subsystem of Path2Models BMID000000140233, a genome-scale metabolic model of Thauera sp. (strain MZ1T). It holds 4 reactions and 5 genes.
The model assigns no subsystems; reactions are grouped by the KEGG pathway of their KEGG reaction, so a group may be only a fragment of its pathway. Arrows are two-way because the pipeline did not curate directions.

1. R08034, EC 1.12.7.2, 1.12.99.6, 1.2.7.1, 1.2.7.4, 1.2.99.2, 2.1.1.245
   2,4-Diamino-6-nitrotoluene <-> 2,4-Diamino-6-hydroxylaminotoluene  (intracellular)
   Genes: Tmz1t_2962 or Tmz1t_2963 or Tmz1t_2964 or Tmz1t_2966

2. R08042, EC 1.-.-.-
   H2O + 2-hydroxylamino-4,6-dinitrotoluene + 2 NAD(+) <-> 2 H(+) + 2 NADH(2-) + 2,4,6-trinitrotoluene  (intracellular)
   Genes: Tmz1t_0163

3. R08017, EC 1.-.-.-
   2 H(+) + 2 NADH(2-) + 2,4,6-trinitrotoluene <-> 4-hydroxylamino-2,6-dinitrotoluene + H2O + 2 NAD(+)  (intracellular)
   Genes: Tmz1t_0163

4. R08014, EC 1.-.-.-, 1.7.1.-
   2 H(+) + 2,4,6-trinitrotoluene + 2 NADPH <-> 4-hydroxylamino-2,6-dinitrotoluene + H2O + 2 NADP(+)  (intracellular)
   Genes: Tmz1t_0163

Genes: Tmz1t_2962, Tmz1t_2963, Tmz1t_2964, Tmz1t_2966, Tmz1t_0163